# Cardiolipin Biosynthesis CL(18:2(9Z,12Z)/22:5(7Z,10Z,13Z,16Z,19Z)/14:0/22:5(4Z,7Z,10Z,13Z,16Z)) (SMP0218672)

Organism: Homo sapiens
Category: Metabolite Pathway / Metabolic

## Summary
Cardiolipin (CL) is an important component of the inner mitochondrial membrane where it constitutes about 20% of the total lipid composition. It is essential for the optimal function of numerous enzymes that are involved in mitochondrial energy metabolism (Wikipedia). Cardiolipin biosynthesis occurs mainly in the mitochondria, but there also exists an alternative synthesis route for CDP-diacylglycerol that takes place in the endoplasmic reticulum. This second route may supplement this pathway. All membrane-localized enzymes are coloured dark green in the image. First, dihydroxyacetone phosphate (or glycerone phosphate) from glycolysis is used by the cytosolic enzyme glycerol-3-phosphate dehydrogenase [NAD(+)] to synthesize sn-glycerol 3-phosphate. Second, the mitochondrial outer membrane enzyme glycerol-3-phosphate acyltransferase esterifies an acyl-group to the sn-1 position of sn-glycerol 3-phosphate to form 1-acyl-sn-glycerol 3-phosphate (lysophosphatidic acid or LPA). Third, the enzyme 1-acyl-sn-glycerol-3-phosphate acyltransferase converts LPA into phosphatidic acid (PA or 1,2-diacyl-sn-glycerol 3-phosphate) by esterifying an acyl-group to the sn-2 position of the glycerol backbone. PA is then transferred to the inner mitochondrial membrane to continue cardiolipin synthesis. Fourth, magnesium-dependent phosphatidate cytidylyltransferase catalyzes the conversion of PA into CDP-diacylglycerol. Fifth, CDP-diacylglycerol--glycerol-3-phosphate 3-phosphatidyltransferase synthesizes phosphatidylglycerophosphate (PGP). Sixth, phosphatidylglycerophosphatase and protein-tyrosine phosphatase dephosphorylates PGP to form phosphatidylglycerol (PG). Last, cardiolipin synthase catalyzes the synthesis of cardiolipin by transferring a phosphatidyl group from a second CDP-diacylglycerol to PG. It requires a divalent metal cation cofactor.

## References
PMID 16678169, PMID 21173190, PMID 22409430, PMID 18238778, PMID 16460752, PMID 24549054, PMID 7772607, PMID 14702039, PMID 17974005